AGORA2 Enterococcus faecium HM1073: Thiamine metabolism
Organism: Enterococcus faecium HM1073
5 reactions and 6 genes.

reaction | equation | compartment | EC | gene rule | PMID
HMPK1: hydroxymethylpyrimidine kinase (ATP) | 4-Amino-5-hydroxymethyl-2-methylpyrimidine + ATP → 4-Amino-2-methyl-5-phosphomethylpyrimidine + ADP + proton | cytosol | 2.7.1.49 | SSI_RS11730 | -
PMPK: phosphomethylpyrimidine kinase | 4-Amino-2-methyl-5-phosphomethylpyrimidine + ATP → 2-Methyl-4-amino-5-hydroxymethylpyrimidine diphosphate + ADP | cytosol | 2.7.4.7 | 1157486.3.1510_18.peg | -
THII: tRNA uracil 4-sulfurtransferase | Adenylyl-[ThiS protein] + S-sulfanylcysteine-[IscS protein] + Nicotinamide adenine dinucleotide phosphate - reduced ⇌ AMP + HS-[IscS protein] + Nicotinamide adenine dinucleotide phosphate + Thiocarboxy-[ThiS protein] | cytosol | - | 1157486.3.1170_15.peg | -
THZPSN: thiazole phosphate synthesis | ATP + L-cysteine + 1-deoxy-D-xylulose 5-phosphate + L-tyrosine → 4-Hydroxy-benzyl alcohol + 4-Methyl-5-(2-phosphoethyl)-thiazole + L-alanine + AMP + Carbon dioxide + Water + proton + Diphosphate | cytosol | - | unknown genes and (SSI_RS10025 or SSI_RS17985) and unknown genes | -
TMDPK: Thiamin Pyrophosphokinase (Ec 2.7.6.2) | ATP + Thiamin → AMP + proton + Thiamine diphosphate | cytosol | 2.7.6.2 | SSI_RS07415 | -

Genes: SSI_RS11730, 1157486.3.1510_18.peg, 1157486.3.1170_15.peg, SSI_RS10025, SSI_RS17985, SSI_RS07415